Pathway: Degradation of aromatic compounds - Niallia circulans
KEGG pathway bcir01220
Organism: Niallia circulans (Prokaryotes > Bacteria > Bacilli > Niallia)
Genes are placed on KEGG's reference pathway by orthology. The organism may not use every step.
Class: Pathway map

## Reactions
Catechol => 2-Hydroxymuconate semialdehyde. Catechol + Oxygen <=> 2-Hydroxymuconate semialdehyde (R00816, EC 1.13.11.2). Catalysed by catechol 2,3-dioxygenase: C2I06_21990.
2-Hydroxymuconate <=> gamma-Oxalocrotonate (R03966, EC 5.3.2.6). Catalysed by 4-oxalocrotonate tautomerase: C2I06_17045.
Acetaldehyde => Acetyl-CoA. Acetaldehyde + CoA + NAD+ <=> Acetyl-CoA + NADH + H+ (R00228, EC 1.2.1.10). Catalysed by acetaldehyde dehydrogenase / alcohol dehydrogenase: C2I06_13525.
4-Methylcatechol => 2-Hydroxy-5-methyl-cis,cis-muconic semialdehyde. 4-Methylcatechol + Oxygen <=> 2-Hydroxy-5-methyl-cis,cis-muconic semialdehyde (R05295, EC 1.13.11.2). Catalysed by catechol 2,3-dioxygenase: C2I06_21990.
2-Hydroxy-5-methyl-cis,cis-muconate <=> 2-Oxo-5-methyl-cis-muconate (R05389, EC 5.3.2.6). Catalysed by 4-oxalocrotonate tautomerase: C2I06_17045.
4-Methylbenzyl alcohol => p-Tolualdehyde. 4-Methylbenzyl alcohol + NAD+ <=> p-Tolualdehyde + NADH + H+ (R05282, EC 1.1.1.90). Catalysed by aryl-alcohol dehydrogenase: C2I06_22690.
2-Methylbenzyl alcohol => 2-Methylbenzaldehyde. 2-Methylbenzyl alcohol + NAD+ <=> 2-Methylbenzaldehyde + NADH + H+ (R05348, EC 1.1.1.90). Catalysed by aryl-alcohol dehydrogenase: C2I06_22690.
3-Methylbenzyl alcohol => 3-Methylbenzaldehyde. 3-Methylbenzyl alcohol + NAD+ <=> 3-Methylbenzaldehyde + NADH + H+ (R05347, EC 1.1.1.90). Catalysed by aryl-alcohol dehydrogenase: C2I06_22690.
Benzyl alcohol => Benzaldehyde. Benzyl alcohol + NAD+ <=> Benzaldehyde + NADH + H+ (R01763, EC 1.1.1.90). Catalysed by aryl-alcohol dehydrogenase: C2I06_22690.
2-Carboxy-2,5-dihydro-5-oxofuran-2-acetate => 2-Oxo-2,3-dihydrofuran-5-acetate. 2-Carboxy-2,5-dihydro-5-oxofuran-2-acetate <=> 2-Oxo-2,3-dihydrofuran-5-acetate + CO2 (R03470, EC 4.1.1.44). Catalysed by 4-carboxymuconolactone decarboxylase: C2I06_23945.
2,3-Dihydroxytoluene => 2-Hydroxy-6-keto-2,4-heptadienoate. 2,3-Dihydroxytoluene + Oxygen <=> 2-Hydroxy-6-keto-2,4-heptadienoate (R04089, EC 1.13.11.2). Catalysed by catechol 2,3-dioxygenase: C2I06_21990.
4-Hydroxyphenylacetate => 3,4-Dihydroxyphenylacetate. 4-Hydroxyphenylacetate + Oxygen + NADH + H+ <=> 3,4-Dihydroxyphenylacetate + NAD+ + H2O (R02698, EC 1.14.14.9). Catalysed by 4-hydroxyphenylacetate 3-monooxygenase: hpaB (C2I06_15050).
3-Vinylcatechol => 2-Hydroxy-6-oxoocta-2,4,7-trienoate. 3-Vinylcatechol + Oxygen <=> 2-Hydroxy-6-oxoocta-2,4,7-trienoate (R05404, EC 1.13.11.2). Catalysed by catechol 2,3-dioxygenase: C2I06_21990.
1-Hydroxymethylnaphthalene => 1-Naphthaldehyde. 1-Hydroxymethylnaphthalene + NAD+ <=> 1-Naphthaldehyde + NADH + H+ (R06917, EC 1.1.1.1). Catalysed by S-(hydroxymethyl)glutathione dehydrogenase / alcohol dehydrogenase: C2I06_05625, C2I06_23985; acetaldehyde dehydrogenase / alcohol dehydrogenase: C2I06_13525.
(2-Naphthyl)methanol => 2-Naphthaldehyde. (2-Naphthyl)methanol + NAD+ <=> 2-Naphthaldehyde + NADH + H+ (R06927, EC 1.1.1.1). Catalysed by S-(hydroxymethyl)glutathione dehydrogenase / alcohol dehydrogenase: C2I06_05625, C2I06_23985; acetaldehyde dehydrogenase / alcohol dehydrogenase: C2I06_13525.
